Nucleotide metabolism - Candidatus Gullanella endobia
KEGG pathway ged01232
Organism: Candidatus Gullanella endobia (Prokaryotes > Bacteria > Enterobacteria > Gullanella)
Derived from the reference map by orthology, which does not show that the pathway is active here.
Class: Pathway map

## Pyrimidine ribonucleotide biosynthesis, UMP => UDP/UTP,CDP/CTP (module M00052, partly present)
1) UMP <=> UDP. ATP + UMP <=> ADP + UDP (R00158, EC 2.7.4.22). Catalysed by uridylate kinase: pyrH (FVIR_GE00061).
2) UDP <=> UTP. Reaction R00156. No gene is listed for this step.
3) UTP => CTP. ATP + UTP + Ammonia <=> ADP + Orthophosphate + CTP (R00571, EC 6.3.4.2). Catalysed by CTP synthase: pyrG (FVIR_GE00219). Alternatively: ATP + UTP + L-Glutamine + H2O <=> ADP + Orthophosphate + CTP + L-Glutamate (R00573, EC 6.3.4.2). Catalysed by CTP synthase: pyrG.
4) CTP <=> CDP. Reaction R00570. No gene is listed for this step.

## Further reactions
AMP <=> ADP. ATP + AMP <=> 2 ADP (R00127, EC 2.7.4.3). Catalysed by adenylate kinase: adk (FVIR_GE00097).
CMP <=> CDP. ATP + CMP <=> ADP + CDP (R00512, EC 2.7.4.25). Catalysed by CMP/dCMP kinase: cmk (FVIR_GE00435).
dCMP <=> dCDP. ATP + dCMP <=> ADP + dCDP (R01665, EC 2.7.4.25). Catalysed by CMP/dCMP kinase: cmk.
dAMP <=> dADP. ATP + dAMP <=> ADP + dADP (R01547, EC 2.7.4.3). Catalysed by adenylate kinase: adk.
